One subsystem of SRR9206021.asm1 (Gibbons-Lab/2021_microbiome_course_data), a genome-scale metabolic model of an organism or community that the file does not name: 7 reactions and 8 genes.
The model file names no subsystems; reactions are grouped by the subsystem or pathway that their identifiers have in BiGG, VMH, KEGG or MetaCyc, so a group may be only a fragment of its pathway.

1. 1,3-propanediol dehydrogenase, EC 1.1.1.202
   3-Hydroxypropanal + H+ + NADH <-> 1,3-Propanediol + NAD+  (cytosol)
   Genes: k141_127_206

2. Isobutyryl-CoA mutase, EC 5.4.99.13
   Butanoyl-CoA <-> Isobutyryl-CoA  (cytosol)
   Genes: k141_136_36

3. Inositol 2-dehydrogenase, EC 1.1.1.18
   Myo-Inositol + NAD+ -> 2-Inosose + H+ + NADH  (cytosol)
   Genes: k141_51_43

4. 3-oxoacid CoA-transferase (Succinyl-CoA: acetoacetate), EC 2.8.3.5
   Acetoacetate + Succinyl-CoA <-> Acetoacetyl-CoA + Succinate  (cytosol)
   Genes: k141_42_24

5. Fumarate reductase / succinate dehydrogenase (irreversible) (periplasmic, membrane potential dissipating)
   2 H+ [periplasm] + Menaquinone 8 [cytosol] + Succinate [cytosol] -> Fumarate [cytosol] + 2 H+ [cytosol] + Menaquinol 8 [cytosol]
   Genes: k141_51_127 and k141_51_128 and k141_51_129

6. Pyruvate,phosphate dikinase., EC 2.7.9.1
   ATP + Phosphate + Pyruvate -> AMP + H+ + Phosphoenolpyruvate + Diphosphate  (cytosol)
   Genes: k141_140_16

7. Vinylacetyl-CoA Delta-isomerase, EC 5.3.3.3
   Vinylacetyl-CoA <-> Crotonoyl-CoA  (cytosol)

Subsystem: Central Metabolism